ATP-driven transport in Streptococcus anginosus C238
Subsystem of EMBL GEMs Streptococcus anginosus C238, a genome-scale metabolic model of Streptococcus anginosus C238. It holds 3 reactions and 8 genes.
The model file names no subsystems; reactions are grouped by the subsystem or pathway that their identifiers have in BiGG, VMH, KEGG or MetaCyc, so a group may be only a fragment of its pathway.

1. L-arginine transport via ABC system (ARGabc), EC 3.6.3.21
   ATP [cytosol] + H2O [cytosol] + L-Arginine [extracellular space] -> ADP [cytosol] + L-Arginine [cytosol] + H+ [cytosol] + Phosphate [cytosol]
   Genes: WP_003033329.1 and WP_003035612.1 and WP_003037857.1

2. Raffinose transport via ABC system (import) (RAFFabc)
   ATP [cytosol] + H2O [cytosol] + Raffinose [extracellular space] -> ADP [cytosol] + H+ [cytosol] + Phosphate [cytosol] + Raffinose [cytosol]

3. L-threonine transport via ABC system (THRabc)
   ATP [cytosol] + H2O [cytosol] + L-Threonine [extracellular space] -> ADP [cytosol] + H+ [cytosol] + Phosphate [cytosol] + L-Threonine [cytosol]
   Genes: WP_003034299.1 and WP_003034327.1 and WP_003034337.1 and WP_003034346.1 and EL079_RS05060

Genes: WP_003033329.1, WP_003035612.1, WP_003037857.1, WP_003034299.1, WP_003034327.1, WP_003034337.1, WP_003034346.1, EL079_RS05060